One subsystem of Path2Models BMID000000141966, a genome-scale metabolic model of Methanotorris igneus (strain DSM 5666 / JCM 11834 / Kol 5): 19 reactions and 29 genes.
The model assigns no subsystems; reactions are grouped by the KEGG pathway of their KEGG reaction, so a group may be only a fragment of its pathway. Arrows are two-way because the pipeline did not curate directions.

reaction | equation | compartment | EC | gene rule | PMID
oxalosuccinate carboxy-lyase (2-oxoglutarate-forming) | H(+) + oxalatosuccinate(3-) <-> CO(2) + 2-oxoglutarate | intracellular | 1.1.1.41, 1.1.1.42, 4.1.1.- | - | -
2-oxoglutarate:ferredoxin oxidoreductase (decarboxylating) | 2 H(+) + CO(2) + 2 reduced ferredoxin + succinyl-CoA(5-) <-> CoA + 2 oxidized ferredoxin + 2-oxoglutarate | intracellular | 1.2.7.3 | METIG_RS05460 or METIG_RS07040 or METIG_RS07235 or METIG_RS07240 | -
R00621 | 2 H(+) + 2-oxoglutarate + Thiamine diphosphate <-> CO(2) + 3-Carboxy-1-hydroxypropyl-ThPP | intracellular | 1.2.4.2 | METIG_RS05460 or METIG_RS07040 or METIG_RS07235 or METIG_RS07240 | -
R03316 | [Dihydrolipoyllysine-residue succinyltransferase] S-succinyldihydrolipoyllysine + Thiamine diphosphate <-> 3-Carboxy-1-hydroxypropyl-ThPP + Enzyme N6-(lipoyl)lysine | intracellular | 1.2.4.2 | METIG_RS05460 or METIG_RS07040 or METIG_RS07235 or METIG_RS07240 | -
enzyme N6-(dihydrolipoyl)lysine:NAD+ oxidoreductase | H(+) + NADH(2-) + Enzyme N6-(lipoyl)lysine <-> dihydrolipoylprotein + NAD(+) | intracellular | 1.8.1.4 | METIG_RS05460 or METIG_RS07040 or METIG_RS07235 or METIG_RS07240 or METIG_RS06810 or porD or porA or porB | -
succinyl-CoA:enzyme N6-(dihydrolipoyl)lysine S-succinyltransferase | dihydrolipoylprotein + succinyl-CoA(5-) <-> CoA + [Dihydrolipoyllysine-residue succinyltransferase] S-succinyldihydrolipoyllysine | intracellular | 2.3.1.61 | METIG_RS05460 or METIG_RS07040 or METIG_RS07235 or METIG_RS07240 | -
acetyl-CoA:enzyme N6-(dihydrolipoyl)lysine S-acetyltransferase | dihydrolipoylprotein + acetyl-CoA(4-) <-> CoA + [Dihydrolipoyllysine-residue acetyltransferase] S-acetyldihydrolipoyllysine | intracellular | 2.3.1.12 | METIG_RS06810 or porD or porA or porB | -
R03270 | H(+) + [Dihydrolipoyllysine-residue acetyltransferase] S-acetyldihydrolipoyllysine + Thiamine diphosphate <-> 2-Hydroxyethyl-ThPP + Enzyme N6-(lipoyl)lysine | intracellular | 1.2.4.1 | METIG_RS06810 or porD or porA or porB | -
pyruvate:thiamin diphosphate acetaldehydetransferase (decarboxylating) | H(+) + H(+) + pyruvate + Thiamine diphosphate <-> CO(2) + 2-Hydroxyethyl-ThPP | intracellular | 1.2.4.1, 2.2.1.6, 4.1.1.1 | METIG_RS00805 or ilvN or METIG_RS03470 or METIG_RS06810 or porD or porA or porB | -
pyruvate:ferredoxin 2-oxidoreductase (CoA-acetylating) | H(+) + CO(2) + reduced ferredoxin + acetyl-CoA(4-) <-> CoA + oxidized ferredoxin + pyruvate | intracellular | 1.2.7.-, 1.2.7.1 | METIG_RS06810 or porD or porA or porB or MetaCyc_GIW6_1384_MONOMER or MetaCyc_GIW6_1383_MONOMER or MetaCyc_GIW6_1385_MONOMER or MetaCyc_GIW6_1386_MONOMER | -
Pyruvate:carbon-dioxide ligase (ADP-forming) | pyruvate + ATP + bicarbonate <-> H(+) + oxaloacetate + ADP + phosphate | intracellular | 6.4.1.1 | oadA or MetaCyc_GIW6_1398_MONOMER or MetaCyc_GIW6_1399_MONOMER | -
(S)-malate:NAD+ oxidoreductase | H(+) + NADH(2-) + oxaloacetate <-> NAD(+) + (S)-malate | intracellular | 1.1.1.299, 1.1.1.37, 1.1.1.38 | METIG_RS00155 or MetaCyc_GIW6_31_MONOMER | -
(S)-malate hydro-lyase (fumarate-forming) | H2O + fumarate(2-) <-> (S)-malate | intracellular | 4.2.1.2 | METIG_RS06160 or METIG_RS06460 or MetaCyc_GIW6_1252_MONOMER or MetaCyc_GIW6_1314_MONOMER | -
acetyl-CoA:oxaloacetate C-acetyltransferase (thioester-hydrolysing) | H2O + acetyl-CoA(4-) + oxaloacetate <-> H(+) + CoA + citrate | intracellular | 2.3.3.1, 2.3.3.3, 4.1.3.7 | - | -
citrate hydro-lyase (cis-aconitate-forming) | H2O + cis-aconitate(3-) <-> citrate | intracellular | 4.2.1.3, 4.2.1.4 | MetaCyc_GIW6_814_MONOMER | -
Succinate:CoA ligase (ADP-forming) | ADP + phosphate + succinyl-CoA(5-) <-> CoA + succinate(2-) + ATP | intracellular | 6.2.1.4, 6.2.1.5 | sucD or sucC | -
Succinate:CoA ligase (GDP-forming) | H(+) + CoA + succinate(2-) + GTP <-> GDP(2-) + phosphate + succinyl-CoA(5-) | intracellular | 6.2.1.4 | sucD or sucC | -
Succinate:CoA ligase (IDP-forming) | H(+) + phosphate + IDP + succinyl-CoA(5-) <-> CoA + succinate(2-) + ITP(3-) | intracellular | 6.2.1.4 | sucD or sucC | -
Succinate:ubiquinone oxidoreductase | succinate(2-) + Ubiquinone <-> Ubiquinol + fumarate(2-) | intracellular | 1.3.5.1 | tfrA or tfrB | -

Genes: METIG_RS06810, porD, porA, porB, MetaCyc_GIW6_1384_MONOMER, MetaCyc_GIW6_1383_MONOMER, MetaCyc_GIW6_1385_MONOMER, MetaCyc_GIW6_1386_MONOMER, METIG_RS05460, METIG_RS07040, METIG_RS07235, METIG_RS07240, sucD, sucC, METIG_RS06160, METIG_RS06460, MetaCyc_GIW6_1252_MONOMER, MetaCyc_GIW6_1314_MONOMER, METIG_RS00155, MetaCyc_GIW6_31_MONOMER, oadA, MetaCyc_GIW6_1398_MONOMER, MetaCyc_GIW6_1399_MONOMER, METIG_RS00805, ilvN, METIG_RS03470, tfrA, tfrB, MetaCyc_GIW6_814_MONOMER

Subsystem: Citrate cycle (TCA cycle)